Fatty acid synthesis in Enterococcus faecalis A 2 1
Subsystem of AGORA2 Enterococcus faecalis A 2 1, a genome-scale metabolic model of Enterococcus faecalis A 2 1, version 2.01. It holds 109 reactions and 6 genes.

1. 2-methylpropionyl-ACPmalonyl-[acyl-carrier-protein] C-acyltransferase (decarboxylating) (3OAS2M3), EC 2.3.1.41
   2-methylpropionyl-ACP,isobutyryl-ACP + H+ + Malonyl-[acyl-carrier protein] → 4-methyl-3-oxo-pentanoyl-ACP + acyl carrier protein + CO2  (cytosol)
   Genes: WUC_RS16370 and (WUC_RS16345 or WUC_RS05100)
   MetaNetX MNXR47568

2. 4-methyl-3-oxo-pentanoyl-ACPNADP+ oxidoreductase (3OAR4M5), EC 1.1.1.100
   4-methyl-3-oxo-pentanoyl-ACP + H+ + NADPH ⇌ 4-methyl-3-hydroxy-pentanoyl-ACP + NADP+  (cytosol)
   Genes: WUC_RS16350
   MetaNetX MNXR27684

3. 3-methylbutanoyl-ACPmalonyl-[acyl-carrier-protein] C-acyltransferase (decarboxylating) (3OAS3M4), EC 2.3.1.41
   3-methylbutanoyl-ACP,isovaleryl-ACP + H+ + Malonyl-[acyl-carrier protein] → 5-methyl-3-oxo-hexanoyl-ACP + acyl carrier protein + CO2  (cytosol)
   Genes: WUC_RS16370 and (WUC_RS05100 or WUC_RS16345)
   MetaNetX MNXR47561

4. 5-methyl-3-oxo-hexanoyl-ACPNADP+ oxidoreductase (3OAR5M6), EC 1.1.1.100
   5-methyl-3-oxo-hexanoyl-ACP + H+ + NADPH ⇌ 5-methyl-3-hydroxy-hexanoyl-ACP + NADP+  (cytosol)
   Genes: WUC_RS16350
   MetaNetX MNXR27659

5. 5-methyl-3-hydroxy-hexanoyl-ACP hydro-lyase (3HAD5M6), EC 4.2.1.59
   5-methyl-3-hydroxy-hexanoyl-ACP → 5-methyl-trans-hex-2-enoyl-ACP + H2O  (cytosol)
   MetaNetX MNXR27660

6. 5-methyl-trans-hex-2-enoyl-ACPNAD+ oxidoreductase (A-specific) (EAR5M6x), EC 1.3.1.9
   5-methyl-trans-hex-2-enoyl-ACP + H+ + NADH → 5-methyl-hexanoyl-ACP + NAD+  (cytosol)
   Genes: WUC_RS05095
   MetaNetX MNXR27713

7. 5-methyl-hexanoyl-ACPmalonyl-[acyl-carrier-protein] C-acyltransferase (decarboxylating) (3OAS5M6), EC 2.3.1.41
   5-methyl-hexanoyl-ACP + H+ + Malonyl-[acyl-carrier protein] → 7-methyl-3-oxo-octanoyl-ACP + acyl carrier protein + CO2  (cytosol)
   Genes: WUC_RS16370 and (WUC_RS05100 or WUC_RS16345)
   MetaNetX MNXR47562

8. 7-methyl-3-oxo-octanoyl-ACPNADP+ oxidoreductase (3OAR7M8), EC 1.1.1.100
   7-methyl-3-oxo-octanoyl-ACP + H+ + NADPH ⇌ 7-methyl-3-hydroxy-octanoyl-ACP + NADP+  (cytosol)
   Genes: WUC_RS16350
   MetaNetX MNXR27663

9. 7-methyl-3-hydroxy-octanoyl-ACP hydro-lyase (3HAD7M8), EC 4.2.1.59
   7-methyl-3-hydroxy-octanoyl-ACP → 7-methyl-trans-oct-2-enoyl-ACP + H2O  (cytosol)
   MetaNetX MNXR27664

10. 7-methyl-trans-oct-2-enoyl-ACPNAD+ oxidoreductase (A-specific) (EAR7M8x), EC 1.3.1.9
   7-methyl-trans-oct-2-enoyl-ACP + H+ + NADH → 7-methyl-octanoyl-ACP + NAD+  (cytosol)
   Genes: WUC_RS05095
   MetaNetX MNXR27714

11. 7-methyl-octanoyl-ACPmalonyl-[acyl-carrier-protein] C-acyltransferase (decarboxylating) (3OAS7M8), EC 2.3.1.41
   7-methyl-octanoyl-ACP + H+ + Malonyl-[acyl-carrier protein] → 9-methyl-3-oxo-decanoyl-ACP + acyl carrier protein + CO2  (cytosol)
   Genes: (WUC_RS05100 or WUC_RS16345) and WUC_RS16370
   MetaNetX MNXR47563

12. 9-methyl-3-oxo-decanoyl-ACPNADP+ oxidoreductase (3OAR9M10), EC 1.1.1.100
   9-methyl-3-oxo-decanoyl-ACP + H+ + NADPH ⇌ 9-methyl-3-hydroxy-decanoyl-ACP + NADP+  (cytosol)
   Genes: WUC_RS16350
   MetaNetX MNXR27667

13. 9-methyl-3-hydroxy-decanoyl-ACP hydro-lyase (3HAD9M10), EC 4.2.1.59
   9-methyl-3-hydroxy-decanoyl-ACP → 9-methyl-trans-dec-2-enoyl-ACP + H2O  (cytosol)
   MetaNetX MNXR27668

14. 9-methyl-trans-dec-2-enoyl-ACPNAD+ oxidoreductase (A-specific) (EAR9M10x), EC 1.3.1.9
   9-methyl-trans-dec-2-enoyl-ACP + H+ + NADH → 9-methyl-decanoyl-ACP + NAD+  (cytosol)
   Genes: WUC_RS05095
   MetaNetX MNXR27715

15. 9-methyl-decanoyl-ACPmalonyl-[acyl-carrier-protein] C-acyltransferase (decarboxylating) (3OAS9M10), EC 2.3.1.41
   9-methyl-decanoyl-ACP + H+ + Malonyl-[acyl-carrier protein] → 11-methyl-3-oxo-dodecanoyl-ACP + acyl carrier protein + CO2  (cytosol)
   Genes: (WUC_RS16345 or WUC_RS05100) and WUC_RS16370
   MetaNetX MNXR47564

16. 11-methyl-3-oxo-dodecanoyl-ACPNADP+ oxidoreductase (3OAR11M12), EC 1.1.1.100
   11-methyl-3-oxo-dodecanoyl-ACP + H+ + NADPH ⇌ 11-methyl-3-hydroxy-dodecanoyl-ACP + NADP+  (cytosol)
   Genes: WUC_RS16350
   MetaNetX MNXR27671

17. 11-methyl-3-hydroxy-dodecanoyl-ACP hydro-lyase (3HAD11M12), EC 4.2.1.59
   11-methyl-3-hydroxy-dodecanoyl-ACP → 11-methyl-trans-dodec-2-enoyl-ACP + H2O  (cytosol)
   MetaNetX MNXR27672

18. 11-methyl-trans-dodec-2-enoyl-ACPNAD+ oxidoreductase (A-specific) (EAR11M12x), EC 1.3.1.9
   11-methyl-trans-dodec-2-enoyl-ACP + H+ + NADH → 11-methyl-dodecanoyl-ACP + NAD+  (cytosol)
   Genes: WUC_RS05095
   MetaNetX MNXR27716

19. 11-methyl-dodecanoyl-ACPmalonyl-[acyl-carrier-protein] C-acyltransferase (decarboxylating) (3OAS11M12), EC 2.3.1.41
   11-methyl-dodecanoyl-ACP + H+ + Malonyl-[acyl-carrier protein] → 13-methyl-3-oxo-tetra-decanoyl-ACP + acyl carrier protein + CO2  (cytosol)
   Genes: WUC_RS16370 and (WUC_RS05100 or WUC_RS16345)
   MetaNetX MNXR47565

20. 13-methyl-3-oxo-tetra-decanoyl-ACPNADP+ oxidoreductase (3OAR13M14), EC 1.1.1.100
   13-methyl-3-oxo-tetra-decanoyl-ACP + H+ + NADPH ⇌ 13-methyl-3-hydroxy-tetra-decanoyl-ACP + NADP+  (cytosol)
   Genes: WUC_RS16350
   MetaNetX MNXR27675

21. 13-methyl-3-hydroxy-tetra-decanoyl-ACP hydro-lyase (3HAD13M14), EC 4.2.1.59
   13-methyl-3-hydroxy-tetra-decanoyl-ACP → 13-methyl-trans-tetra-dec-2-enoyl-ACP + H2O  (cytosol)
   MetaNetX MNXR27676

22. 13-methyl-trans-tetra-dec-2-enoyl-ACPNAD+ oxidoreductase (A-specific) (EAR13M14x), EC 1.3.1.9
   13-methyl-trans-tetra-dec-2-enoyl-ACP + H+ + NADH → 13-methyl-tetra-decanoyl-ACP + NAD+  (cytosol)
   Genes: WUC_RS05095
   MetaNetX MNXR27717

23. 13-methyl-tetra-decanoyl-ACPmalonyl-[acyl-carrier-protein] C-acyltransferase (decarboxylating) (3OAS13M14), EC 2.3.1.41
   13-methyl-tetra-decanoyl-ACP + H+ + Malonyl-[acyl-carrier protein] → 15-methyl-3-oxo-hexa-decanoyl-ACP + acyl carrier protein + CO2  (cytosol)
   Genes: WUC_RS16370 and (WUC_RS05100 or WUC_RS16345)
   MetaNetX MNXR47566

24. 15-methyl-3-oxo-hexa-decanoyl-ACPNADP+ oxidoreductase (3OAR15M16), EC 1.1.1.100
   15-methyl-3-oxo-hexa-decanoyl-ACP + H+ + NADPH ⇌ 15-methyl-3-hydroxy-hexa-decanoyl-ACP + NADP+  (cytosol)
   Genes: WUC_RS16350
   MetaNetX MNXR27679

25. 15-methyl-3-hydroxy-hexa-decanoyl-ACP hydro-lyase (3HAD15M16), EC 4.2.1.59
   15-methyl-3-hydroxy-hexa-decanoyl-ACP → 15-methyl-trans-hexa-dec-2-enoyl-ACP + H2O  (cytosol)
   MetaNetX MNXR27680

26. 15-methyl-trans-hexa-dec-2-enoyl-ACPNAD+ oxidoreductase (A-specific) (EAR15M16x), EC 1.3.1.9
   15-methyl-trans-hexa-dec-2-enoyl-ACP + H+ + NADH → 15-methyl-hexa-decanoyl-ACP + NAD+  (cytosol)
   Genes: WUC_RS05095
   MetaNetX MNXR27718

27. 4-methyl-3-oxo-hexanoyl-ACPmalonyl-[acyl-carrier-protein] C-acyltransferase (decarboxylating) (3OAS4M3O6), EC 2.3.1.41
   2-methylbutanoyl-ACP,2-methylbutyryl-ACP + H+ + Malonyl-[acyl-carrier protein] → 4-methyl-3-oxo-hexanoyl-ACP + acyl carrier protein + CO2  (cytosol)
   Genes: (WUC_RS16345 or WUC_RS05100) and WUC_RS16370
   MetaNetX MNXR47554

28. 4-methyl-3-oxo-hexanoyl-ACPNADP+ oxidoreductase (3OAR4M6), EC 1.1.1.100
   4-methyl-3-oxo-hexanoyl-ACP + H+ + NADPH ⇌ 4-methyl-3-hydroxy-hexanoyl-ACP + NADP+  (cytosol)
   Genes: WUC_RS16350
   MetaNetX MNXR27634

29. 4-methyl-3-hydroxy-hexanoyl-ACP hydro-lyase (3HAD4M6), EC 4.2.1.59
   4-methyl-3-hydroxy-hexanoyl-ACP → 4-methyl-trans-hex-2-enoyl-ACP + H2O  (cytosol)
   MetaNetX MNXR27635

30. 4-methyl-trans-hex-2-enoyl-ACPNAD+ oxidoreductase (A-specific) (EAR4M6x), EC 1.3.1.9
   4-methyl-trans-hex-2-enoyl-ACP + H+ + NADH → 4-methyl-hexanoyl-ACP + NAD+  (cytosol)
   Genes: WUC_RS05095
   MetaNetX MNXR27707

31. 4-methyl-hexanoyl-ACPmalonyl-[acyl-carrier-protein] C-acyltransferase (decarboxylating) (3OAS4M6), EC 2.3.1.41
   4-methyl-hexanoyl-ACP + H+ + Malonyl-[acyl-carrier protein] → 6-methyl-3-oxo-octanoyl-ACP + acyl carrier protein + CO2  (cytosol)
   Genes: WUC_RS16370 and (WUC_RS05100 or WUC_RS16345)
   MetaNetX MNXR47555

32. 6-methyl-3-oxo-octanoyl-ACPNADP+ oxidoreductase (3OAR6M8), EC 1.1.1.100
   6-methyl-3-oxo-octanoyl-ACP + H+ + NADPH ⇌ 6-methyl-3-hydroxy-octanoyl-ACP + NADP+  (cytosol)
   Genes: WUC_RS16350
   MetaNetX MNXR27638

33. 6-methyl-3-hydroxy-octanoyl-ACP hydro-lyase (3HAD6M8), EC 4.2.1.59
   6-methyl-3-hydroxy-octanoyl-ACP → 6-methyl-trans-oct-2-enoyl-ACP + H2O  (cytosol)
   MetaNetX MNXR27639

34. 6-methyl-trans-oct-2-enoyl-ACPNAD+ oxidoreductase (A-specific) (EAR6M8x), EC 1.3.1.9
   6-methyl-trans-oct-2-enoyl-ACP + H+ + NADH → 6-methyl-octanoyl-ACP + NAD+  (cytosol)
   Genes: WUC_RS05095
   MetaNetX MNXR27708

35. 6-methyl-octanoyl-ACPmalonyl-[acyl-carrier-protein] C-acyltransferase (decarboxylating) (3OAS6M8), EC 2.3.1.41
   6-methyl-octanoyl-ACP + H+ + Malonyl-[acyl-carrier protein] → 8-methyl-3-oxo-decanoyl-ACP + acyl carrier protein + CO2  (cytosol)
   Genes: (WUC_RS16345 or WUC_RS05100) and WUC_RS16370
   MetaNetX MNXR47556

36. 8-methyl-3-oxo-decanoyl-ACPNADP+ oxidoreductase (3OAR8M10), EC 1.1.1.100
   8-methyl-3-oxo-decanoyl-ACP + H+ + NADPH ⇌ 8-methyl-3-hydroxy-decanoyl-ACP + NADP+  (cytosol)
   Genes: WUC_RS16350
   MetaNetX MNXR27642

37. 8-methyl-3-hydroxy-decanoyl-ACP hydro-lyase (3HAD8M10), EC 4.2.1.59
   8-methyl-3-hydroxy-decanoyl-ACP → 8-methyl-trans-dec-2-enoyl-ACP + H2O  (cytosol)
   MetaNetX MNXR27643

38. 8-methyl-trans-dec-2-enoyl-ACPNAD+ oxidoreductase (A-specific) (EAR8M10x), EC 1.3.1.9
   8-methyl-trans-dec-2-enoyl-ACP + H+ + NADH → 8-methyl-decanoyl-ACP + NAD+  (cytosol)
   Genes: WUC_RS05095
   MetaNetX MNXR27709

39. 8-methyl-decanoyl-ACPmalonyl-[acyl-carrier-protein] C-acyltransferase (decarboxylating) (3OAS8M10), EC 2.3.1.41
   8-methyl-decanoyl-ACP + H+ + Malonyl-[acyl-carrier protein] → 10-methyl-3-oxo-dodecanoyl-ACP + acyl carrier protein + CO2  (cytosol)
   Genes: WUC_RS16370 and (WUC_RS05100 or WUC_RS16345)
   MetaNetX MNXR47557

40. 10-methyl-3-oxo-dodecanoyl-ACPNADP+ oxidoreductase (3OAR10M12), EC 1.1.1.100
   10-methyl-3-oxo-dodecanoyl-ACP + H+ + NADPH ⇌ 10-methyl-3-hydroxy-dodecanoyl-ACP + NADP+  (cytosol)
   Genes: WUC_RS16350
   MetaNetX MNXR27646

41. 10-methyl-3-hydroxy-dodecanoyl-ACP hydro-lyase (3HAD10M12), EC 4.2.1.59
   10-methyl-3-hydroxy-dodecanoyl-ACP → 10-methyl-trans-dodec-2-enoyl-ACP + H2O  (cytosol)
   MetaNetX MNXR27647

42. 10-methyl-trans-dodec-2-enoyl-ACPNAD+ oxidoreductase (A-specific) (EAR10M12x), EC 1.3.1.9
   10-methyl-trans-dodec-2-enoyl-ACP + H+ + NADH → 10-methyl-dodecanoyl-ACP + NAD+  (cytosol)
   Genes: WUC_RS05095
   MetaNetX MNXR27710

43. 10-methyl-dodecanoyl-ACPmalonyl-[acyl-carrier-protein] C-acyltransferase (decarboxylating) (3OAS10M12), EC 2.3.1.41
   10-methyl-dodecanoyl-ACP + H+ + Malonyl-[acyl-carrier protein] → 12-methyl-3-oxo-tetra-decanoyl-ACP + acyl carrier protein + CO2  (cytosol)
   Genes: WUC_RS16370 and (WUC_RS05100 or WUC_RS16345)
   MetaNetX MNXR47558

44. 12-methyl-3-oxo-tetra-decanoyl-ACPNADP+ oxidoreductase (3OAR12M14), EC 1.1.1.100
   12-methyl-3-oxo-tetra-decanoyl-ACP + H+ + NADPH ⇌ 12-methyl-3-hydroxy-tetra-decanoyl-ACP + NADP+  (cytosol)
   Genes: WUC_RS16350
   MetaNetX MNXR27650

45. 12-methyl-3-hydroxy-tetra-decanoyl-ACP hydro-lyase (3HAD12M14), EC 4.2.1.59
   12-methyl-3-hydroxy-tetra-decanoyl-ACP → 12-methyl-trans-tetra-dec-2-enoyl-ACP + H2O  (cytosol)
   MetaNetX MNXR27651

46. 12-methyl-trans-tetra-dec-2-enoyl-ACPNAD+ oxidoreductase (A-specific) (EAR12M14x), EC 1.3.1.9
   12-methyl-trans-tetra-dec-2-enoyl-ACP + H+ + NADH → 12-methyl-tetra-decanoyl-ACP + NAD+  (cytosol)
   Genes: WUC_RS05095
   MetaNetX MNXR27711

47. 12-methyl-tetra-decanoyl-ACPmalonyl-[acyl-carrier-protein] C-acyltransferase (decarboxylating) (3OAS12M14), EC 2.3.1.41
   12-methyl-tetra-decanoyl-ACP + H+ + Malonyl-[acyl-carrier protein] → 14-methyl-3-oxo-hexa-decanoyl-ACP + acyl carrier protein + CO2  (cytosol)
   Genes: WUC_RS16370 and (WUC_RS05100 or WUC_RS16345)
   MetaNetX MNXR47559

48. 14-methyl-3-oxo-hexa-decanoyl-ACPNADP+ oxidoreductase (3OAR14M16), EC 1.1.1.100
   14-methyl-3-oxo-hexa-decanoyl-ACP + H+ + NADPH ⇌ 14-methyl-3-hydroxy-hexa-decanoyl-ACP + NADP+  (cytosol)
   Genes: WUC_RS16350
   MetaNetX MNXR27654

49. 14-methyl-3-hydroxy-hexa-decanoyl-ACP hydro-lyase (3HAD14M16), EC 4.2.1.59
   14-methyl-3-hydroxy-hexa-decanoyl-ACP → 14-methyl-trans-hexa-dec-2-enoyl-ACP + H2O  (cytosol)
   MetaNetX MNXR27655

50. 14-methyl-trans-hexa-dec-2-enoyl-ACPNAD+ oxidoreductase (A-specific) (EAR14M16x), EC 1.3.1.9
   14-methyl-trans-hexa-dec-2-enoyl-ACP + H+ + NADH → 14-methyl-hexa-decanoyl-ACP + NAD+  (cytosol)
   Genes: WUC_RS05095
   MetaNetX MNXR27712

51. 10-methyl-trans-undec-2-enoyl-ACPNAD+ oxidoreductase (A-specific) (EAR10M11x), EC 1.3.1.9
   10-methyl-trans-undec-2-enoyl-ACP + H+ + NADH → 10-methyl-undecanoyl-ACP + NAD+  (cytosol)
   Genes: WUC_RS05095
   MetaNetX MNXR27722

52. 10-methyl-undecanoyl-ACPmalonyl-[acyl-carrier-protein] C-acyltransferase (decarboxylating) (3OAS10M11), EC 2.3.1.41
   10-methyl-undecanoyl-ACP + H+ + Malonyl-[acyl-carrier protein] → 12-methyl-3-oxo-tridecanoyl-ACP + acyl carrier protein + CO2  (cytosol)
   Genes: WUC_RS16370 and (WUC_RS05100 or WUC_RS16345)
   MetaNetX MNXR47572

53. 12-methyl-3-oxo-tridecanoyl-ACPNADP+ oxidoreductase (3OAR12M13), EC 1.1.1.100
   12-methyl-3-oxo-tridecanoyl-ACP + H+ + NADPH ⇌ 12-methyl-3-hydroxy-tridecanoyl-ACP + NADP+  (cytosol)
   Genes: WUC_RS16350
   MetaNetX MNXR27700

54. 12-methyl-trans-tridec-2-enoyl-ACPNAD+ oxidoreductase (A-specific) (EAR12M13x), EC 1.3.1.9
   12-methyl-trans-tridec-2-enoyl-ACP + H+ + NADH → 12-methyl-tridecanoyl-ACP + NAD+  (cytosol)
   Genes: WUC_RS05095
   MetaNetX MNXR27723

55. 12-methyl-tridecanoyl-ACPmalonyl-[acyl-carrier-protein] C-acyltransferase (decarboxylating) (3OAS12M13), EC 2.3.1.41
   12-methyl-tridecanoyl-ACP + H+ + Malonyl-[acyl-carrier protein] → 14-methyl-3-oxo-pentadecanoyl-ACP + acyl carrier protein + CO2  (cytosol)
   Genes: WUC_RS16370 and (WUC_RS05100 or WUC_RS16345)
   MetaNetX MNXR47573

56. 14-methyl-3-oxo-pentadecanoyl-ACPNADP+ oxidoreductase (3OAR14M15), EC 1.1.1.100
   14-methyl-3-oxo-pentadecanoyl-ACP + H+ + NADPH ⇌ 14-methyl-3-hydroxy-pentadecanoyl-ACP + NADP+  (cytosol)
   Genes: WUC_RS16350
   MetaNetX MNXR27704

57. 14-methyl-trans-pentadec-2-enoyl-ACPNAD+ oxidoreductase (A-specific) (EAR14M15x), EC 1.3.1.9
   14-methyl-trans-pentadec-2-enoyl-ACP + H+ + NADH → 14-methyl-pentadecanoyl-ACP + NAD+  (cytosol)
   Genes: WUC_RS05095
   MetaNetX MNXR27724

58. 4-methyl-trans-pent-2-enoyl-ACPNAD+ oxidoreductase (A-specific) (EAR4M5x), EC 1.3.1.9
   4-methyl-trans-pent-2-enoyl-ACP + H+ + NADH → 4-methyl-pentanoyl-ACP + NAD+  (cytosol)
   Genes: WUC_RS05095
   MetaNetX MNXR27719

59. 4-methyl-pentanoyl-ACPmalonyl-[acyl-carrier-protein] C-acyltransferase (decarboxylating) (3OAS4M5), EC 2.3.1.41
   4-methyl-pentanoyl-ACP + H+ + Malonyl-[acyl-carrier protein] → 6-methyl-3-oxo-heptanoyl-ACP + acyl carrier protein + CO2  (cytosol)
   Genes: (WUC_RS16345 or WUC_RS05100) and WUC_RS16370
   MetaNetX MNXR47569

60. 6-methyl-3-oxo-heptanoyl-ACPNADP+ oxidoreductase (3OAR6M7), EC 1.1.1.100
   6-methyl-3-oxo-heptanoyl-ACP + H+ + NADPH ⇌ 6-methyl-3-hydroxy-heptanoyl-ACP + NADP+  (cytosol)
   Genes: WUC_RS16350
   MetaNetX MNXR27688

61. 6-methyl-trans-hept-2-enoyl-ACPNAD+ oxidoreductase (A-specific) (EAR6M7x), EC 1.3.1.9
   6-methyl-trans-hept-2-enoyl-ACP + H+ + NADH → 6-methyl-heptanoyl-ACP + NAD+  (cytosol)
   Genes: WUC_RS05095
   MetaNetX MNXR27720

62. 6-methyl-heptanoyl-ACPmalonyl-[acyl-carrier-protein] C-acyltransferase (decarboxylating) (3OAS6M7), EC 2.3.1.41
   6-methyl-heptanoyl-ACP + H+ + Malonyl-[acyl-carrier protein] → 8-methyl-3-oxo-nonanoyl-ACP + acyl carrier protein + CO2  (cytosol)
   Genes: WUC_RS16370 and (WUC_RS05100 or WUC_RS16345)
   MetaNetX MNXR47570

63. 8-methyl-3-oxo-nonanoyl-ACPNADP+ oxidoreductase (3OAR8M9), EC 1.1.1.100
   8-methyl-3-oxo-nonanoyl-ACP + H+ + NADPH ⇌ 8-methyl-3-hydroxy-nonanoyl-ACP + NADP+  (cytosol)
   Genes: WUC_RS16350
   MetaNetX MNXR27692

64. 8-methyl-trans-non-2-enoyl-ACPNAD+ oxidoreductase (A-specific) (EAR8M9x), EC 1.3.1.9
   8-methyl-trans-non-2-enoyl-ACP + H+ + NADH → 8-methyl-nonanoyl-ACP + NAD+  (cytosol)
   Genes: WUC_RS05095
   MetaNetX MNXR27721

65. 8-methyl-nonanoyl-ACPmalonyl-[acyl-carrier-protein] C-acyltransferase (decarboxylating) (3OAS8M9), EC 2.3.1.41
   8-methyl-nonanoyl-ACP + H+ + Malonyl-[acyl-carrier protein] → 10-methyl-3-oxo-undecanoyl-ACP + acyl carrier protein + CO2  (cytosol)
   Genes: (WUC_RS05100 or WUC_RS16345) and WUC_RS16370
   MetaNetX MNXR47571

66. 10-methyl-3-oxo-undecanoyl-ACPNADP+ oxidoreductase (3OAR10M11), EC 1.1.1.100
   10-methyl-3-oxo-undecanoyl-ACP + H+ + NADPH ⇌ 10-methyl-3-hydroxy-undecanoyl-ACP + NADP+  (cytosol)
   Genes: WUC_RS16350
   MetaNetX MNXR27696

67. Fatty-Acid- Coenzyme A Ligase (Tetradecanoate) (FACOAL140i), EC 6.2.1.3
   ATP + CoA + tetradecanoate (n-C14:0) → AMP + Diphosphate + Tetradecanoyl-CoA (n-C14:0CoA)  (cytosol)
   Genes: WUC_RS05660

68. C160 Fatty Acid Activation (FACOAL160i), EC 6.2.1.3
   ATP + CoA + Hexadecanoate (n-C16:0) → AMP + Palmitoyl-CoA (n-C16:0CoA) + Diphosphate  (cytosol)
   Genes: WUC_RS05660

69. Fatty-Acid- Coenzyme A Ligase (Hexadecenoate) (FACOAL161)
   ATP + CoA + Hexadecenoate (n-C16:1) ⇌ AMP + Hexadecenoyl-CoA (n-C16:1CoA) + Diphosphate  (cytosol)
   Genes: WUC_RS05660
   MetaNetX MNXR99156

70. C180 Fatty Acid Activation (FACOAL180i), EC 6.2.1.3
   ATP + CoA + octadecanoate (n-C18:0) → AMP + Diphosphate + Stearoyl-CoA (n-C18:0CoA)  (cytosol)
   Genes: WUC_RS05660

71. C181 Fatty Acid Activation (FACOAL181i), EC 6.2.1.3
   ATP + CoA + octadecenoate (n-C18:1) → AMP + Octadecenoyl-CoA (n-C18:1CoA) + Diphosphate  (cytosol)
   Genes: WUC_RS05660

72. fatty-acid--CoA ligase (ANTEISO15) (FACOALAI15), EC 6.2.1.3
   ATP + CoA + Fatty acid (Anteiso-C15:0) ⇌ fa4coa,Anteiso-C15:0 CoA Anteisopentadecanoyl-CoA + AMP + Diphosphate  (cytosol)
   Genes: WUC_RS05660
   MetaNetX MNXR27602

73. fatty-acid--CoA ligase (ANTEISO17) (FACOALAI17), EC 6.2.1.3
   ATP + CoA + Fatty acid (Anteiso-C17:0) ⇌ fa12coa,Anteiso-C17:0 CoA Anteisoheptadecanoyl-CoA + AMP + Diphosphate  (cytosol)
   Genes: WUC_RS05660
   MetaNetX MNXR27605

74. fatty-acid--CoA ligase (ISO14) (FACOALI14), EC 6.2.1.3
   ATP + CoA + Fatty acid (Iso-C14:0) ⇌ AMP + fa1coa,Iso-C14:0 CoA Isotetradecanoyl-CoA + Diphosphate  (cytosol)
   Genes: WUC_RS05660
   MetaNetX MNXR27601

75. fatty-acid--CoA ligase (ISO15) (FACOALI15), EC 6.2.1.3
   ATP + CoA + Fatty acid (Iso-C15:0) ⇌ AMP + fa3coa,Iso-C15:0 CoA Isopentadecanoyl-CoA + Diphosphate  (cytosol)
   Genes: WUC_RS05660
   MetaNetX MNXR27603

76. fatty-acid--CoA ligase (ISO16) (FACOALI16), EC 6.2.1.3
   ATP + CoA + Fatty acid (iso-C16:0) ⇌ AMP + fa6coa,Iso-C16:0 CoA Isohexadecanoyl-CoA + Diphosphate  (cytosol)
   Genes: WUC_RS05660
   MetaNetX MNXR27604

77. fatty-acid--CoA ligase (ISO17) (FACOALI17), EC 6.2.1.3
   ATP + CoA + Fatty acid (Iso-C17:0) ⇌ AMP + fa11coa, Iso-C17:0 CoA Isoheptadecanoyl-CoA + Diphosphate  (cytosol)
   Genes: WUC_RS05660
   MetaNetX MNXR27606

78. beta-ketoacyl-ACP synthase (KAS14), EC 2.3.1.41
   Acetyl-ACP + H+ + Malonyl-[acyl-carrier protein] → acyl carrier protein + Acetoacetyl-ACP + CO2  (cytosol)
   Genes: WUC_RS16370 and (WUC_RS05100 or WUC_RS16345)
   MetaNetX MNXR83172

79. 3-oxoacyl-[acyl-carrier-protein] reductase (n-C4:0) (3OAR40), EC 1.1.1.100
   Acetoacetyl-ACP + H+ + NADPH ⇌ (3R)-3-Hydroxyacyl-[acyl-carrier protein] + NADP+  (cytosol)
   Genes: WUC_RS16350
   MetaNetX MNXR74285

80. 3-hydroxyacyl-[acyl-carrier-protein] dehydratase (n-C4:0) (3HAD40), EC 4.2.1.59
   (3R)-3-Hydroxyacyl-[acyl-carrier protein] → But-2-enoyl-[acyl-carrier protein] + H2O  (cytosol)
   MetaNetX MNXR71008

81. enoyl-[acyl-carrier-protein] reductase (NADH) (n-C4:0) (EAR40x), EC 1.3.1.9
   But-2-enoyl-[acyl-carrier protein] + H+ + NADH → Butyryl-ACP (n-C4:0ACP) + NAD+  (cytosol)
   Genes: WUC_RS05095

82. 3-oxoacyl-[acyl-carrier-protein] synthase (n-C6:0) (3OAS60), EC 2.3.1.41
   Butyryl-ACP (n-C4:0ACP) + H+ + Malonyl-[acyl-carrier protein] → 3-Oxohexanoyl-[acyl-carrier protein] + acyl carrier protein + CO2  (cytosol)
   Genes: (WUC_RS05100 or WUC_RS16345) and WUC_RS16370
   MetaNetX MNXR81385

83. 3-oxoacyl-[acyl-carrier-protein] reductase (n-C6:0) (3OAR60), EC 1.1.1.100
   3-Oxohexanoyl-[acyl-carrier protein] + H+ + NADPH ⇌ (R)-3-Hydroxyhexanoyl-[acyl-carrier protein] + NADP+  (cytosol)
   Genes: WUC_RS16350
   MetaNetX MNXR68190

84. 3-hydroxyacyl-[acyl-carrier-protein] dehydratase (n-C6:0) (3HAD60), EC 4.2.1.59
   (R)-3-Hydroxyhexanoyl-[acyl-carrier protein] → H2O + trans-Hex-2-enoyl-[acyl-carrier protein]  (cytosol)
   MetaNetX MNXR68177

85. enoyl-[acyl-carrier-protein] reductase (NADH) (n-C6:0) (EAR60x), EC 1.3.1.9
   H+ + NADH + trans-Hex-2-enoyl-[acyl-carrier protein] → Hexanoyl-ACP (n-C6:0ACP) + NAD+  (cytosol)
   Genes: WUC_RS05095
   MetaNetX MNXR68780

86. 3-oxoacyl-[acyl-carrier-protein] synthase (n-C8:0) (3OAS80), EC 2.3.1.41
   H+ + Hexanoyl-ACP (n-C6:0ACP) + Malonyl-[acyl-carrier protein] → 3-Oxooctanoyl-[acyl-carrier protein] + acyl carrier protein + CO2  (cytosol)
   Genes: WUC_RS16370 and (WUC_RS16345 or WUC_RS05100)
   MetaNetX MNXR81386

87. 3-oxoacyl-[acyl-carrier-protein] reductase (n-C8:0) (3OAR80), EC 1.1.1.100
   3-Oxooctanoyl-[acyl-carrier protein] + H+ + NADPH ⇌ (R)-3-Hydroxyoctanoyl-[acyl-carrier protein] + NADP+  (cytosol)
   Genes: WUC_RS16350
   MetaNetX MNXR68191

88. 3-hydroxyacyl-[acyl-carrier-protein] dehydratase (n-C8:0) (3HAD80), EC 4.2.1.59
   (R)-3-Hydroxyoctanoyl-[acyl-carrier protein] → H2O + trans-Oct-2-enoyl-[acyl-carrier protein]  (cytosol)
   MetaNetX MNXR68178

89. enoyl-[acyl-carrier-protein] reductase (NADH) (n-C8:0) (EAR80x), EC 1.3.1.9
   H+ + NADH + trans-Oct-2-enoyl-[acyl-carrier protein] → NAD+ + Octanoyl-ACP (n-C8:0ACP)  (cytosol)
   Genes: WUC_RS05095
   MetaNetX MNXR68782

90. 3-oxoacyl-[acyl-carrier-protein] synthase (n-C10:0) (3OAS100), EC 2.3.1.41
   H+ + Malonyl-[acyl-carrier protein] + Octanoyl-ACP (n-C8:0ACP) → 3-Oxodecanoyl-[acyl-carrier protein] + acyl carrier protein + CO2  (cytosol)
   Genes: WUC_RS16370 and (WUC_RS05100 or WUC_RS16345)
   MetaNetX MNXR81380

91. 3-oxoacyl-[acyl-carrier-protein] reductase (n-C10:0) (3OAR100), EC 1.1.1.100
   3-Oxodecanoyl-[acyl-carrier protein] + H+ + NADPH ⇌ (R)-3-Hydroxydecanoyl-[acyl-carrier protein] + NADP+  (cytosol)
   Genes: WUC_RS16350
   MetaNetX MNXR68183

92. 3-hydroxyacyl-[acyl-carrier-protein] dehydratase (n-C10:0) (3HAD100), EC 4.2.1.59
   (R)-3-Hydroxydecanoyl-[acyl-carrier protein] → H2O + trans-Dec-2-enoyl-[acyl-carrier protein]  (cytosol)
   MetaNetX MNXR68167

93. enoyl-[acyl-carrier-protein] reductase (NADH) (n-C10:0) (EAR100x), EC 1.3.1.9
   H+ + NADH + trans-Dec-2-enoyl-[acyl-carrier protein] → Decanoyl-ACP (n-C10:0ACP) + NAD+  (cytosol)
   Genes: WUC_RS05095
   MetaNetX MNXR68768

94. 3-oxoacyl-[acyl-carrier-protein] synthase (n-C12:0) (3OAS120), EC 2.3.1.41
   Decanoyl-ACP (n-C10:0ACP) + H+ + Malonyl-[acyl-carrier protein] → 3-Oxododecanoyl-[acyl-carrier protein] + acyl carrier protein + CO2  (cytosol)
   Genes: (WUC_RS16345 or WUC_RS05100) and WUC_RS16370
   MetaNetX MNXR81381

95. 3-oxoacyl-[acyl-carrier-protein] reductase (n-C12:0) (3OAR120), EC 1.1.1.100
   3-Oxododecanoyl-[acyl-carrier protein] + H+ + NADPH ⇌ (R)-3-Hydroxydodecanoyl-[acyl-carrier protein] + NADP+  (cytosol)
   Genes: WUC_RS16350
   MetaNetX MNXR68184

96. 3-hydroxyacyl-[acyl-carrier-protein] dehydratase (n-C12:0) (3HAD120), EC 4.2.1.59
   (R)-3-Hydroxydodecanoyl-[acyl-carrier protein] → H2O + trans-Dodec-2-enoyl-[acyl-carrier protein]  (cytosol)
   MetaNetX MNXR68168

97. enoyl-[acyl-carrier-protein] reductase (NADH) (n-C12:0) (EAR120x), EC 1.3.1.9
   H+ + NADH + trans-Dodec-2-enoyl-[acyl-carrier protein] → Dodecanoyl-ACP (n-C12:0ACP) + NAD+  (cytosol)
   Genes: WUC_RS05095
   MetaNetX MNXR68770

98. 3-oxoacyl-[acyl-carrier-protein] synthase (n-C14:0) (3OAS140), EC 2.3.1.41
   Dodecanoyl-ACP (n-C12:0ACP) + H+ + Malonyl-[acyl-carrier protein] → 3-Oxotetradecanoyl-[acyl-carrier protein] + acyl carrier protein + CO2  (cytosol)
   Genes: (WUC_RS16345 or WUC_RS05100) and WUC_RS16370
   MetaNetX MNXR81382

99. 3-oxoacyl-[acyl-carrier-protein] reductase (n-C14:0) (3OAR140), EC 1.1.1.100
   3-Oxotetradecanoyl-[acyl-carrier protein] + H+ + NADPH ⇌ (R)-3-Hydroxytetradecanoyl-[acyl-carrier protein] + NADP+  (cytosol)
   Genes: WUC_RS16350
   MetaNetX MNXR68185

100. 3-hydroxyacyl-[acyl-carrier-protein] dehydratase (n-C14:0) (3HAD140), EC 4.2.1.59
   (R)-3-Hydroxytetradecanoyl-[acyl-carrier protein] → H2O + trans-Tetradec-2-enoyl-[acyl-carrier protein]  (cytosol)
   MetaNetX MNXR68170

101. enoyl-[acyl-carrier-protein] reductase (NADH) (n-C14:0) (EAR140x), EC 1.3.1.9
   H+ + NADH + trans-Tetradec-2-enoyl-[acyl-carrier protein] → Myristoyl-ACP (n-C14:0ACP) + NAD+  (cytosol)
   Genes: WUC_RS05095
   MetaNetX MNXR68773

102. 3-oxoacyl-[acyl-carrier-protein] synthase (n-C16:0) (3OAS160), EC 2.3.1.41
   H+ + Malonyl-[acyl-carrier protein] + Myristoyl-ACP (n-C14:0ACP) → 3-Oxohexadecanoyl-[acyl-carrier protein] + acyl carrier protein + CO2  (cytosol)
   Genes: (WUC_RS16345 or WUC_RS05100) and WUC_RS16370
   MetaNetX MNXR81383

103. 3-oxoacyl-[acyl-carrier-protein] reductase (n-C16:0) (3OAR160), EC 1.1.1.100
   3-Oxohexadecanoyl-[acyl-carrier protein] + H+ + NADPH ⇌ R-3-hydroxypalmitoyl-[acyl-carrier protein] + NADP+  (cytosol)
   Genes: WUC_RS16350
   MetaNetX MNXR68186

104. 3-hydroxyacyl-[acyl-carrier-protein] dehydratase (n-C16:0) (3HAD160), EC 4.2.1.59
   R-3-hydroxypalmitoyl-[acyl-carrier protein] → H2O + trans-Hexadec-2-enoyl-[acyl-carrier protein]  (cytosol)
   MetaNetX MNXR68172

105. enoyl-[acyl-carrier-protein] reductase (NADH) (n-C16:0) (EAR160x), EC 1.3.1.9
   H+ + NADH + trans-Hexadec-2-enoyl-[acyl-carrier protein] → NAD+ + Palmitoyl-ACP (n-C16:0ACP)  (cytosol)
   Genes: WUC_RS05095
   MetaNetX MNXR74372

106. 3-oxoacyl-[acyl-carrier-protein] synthase (n-C18:0) (3OAS180), EC 2.3.1.41
   H+ + Malonyl-[acyl-carrier protein] + Palmitoyl-ACP (n-C16:0ACP) → 3-Oxooctadecanoyl-[acyl-carrier protein] + acyl carrier protein + CO2  (cytosol)
   Genes: WUC_RS16370 and (WUC_RS16345 or WUC_RS05100)
   MetaNetX MNXR79893

107. 3-oxoacyl-[acyl-carrier-protein] reductase (n-C18:0) (3OAR180), EC 1.1.1.100
   3-Oxooctadecanoyl-[acyl-carrier protein] + H+ + NADPH ⇌ (R)-3-Hydroxyoctadecanoyl-[acyl-carrier protein] + NADP+  (cytosol)
   Genes: WUC_RS16350
   MetaNetX MNXR27735

108. 3-hydroxyacyl-[acyl-carrier-protein] dehydratase (n-C18:0) (3HAD180), EC 4.2.1.59
   (R)-3-Hydroxyoctadecanoyl-[acyl-carrier protein] → H2O + trans-octadec-2-enoyl-[acyl-carrier protein]  (cytosol)
   MetaNetX MNXR27736

109. enoyl-[acyl-carrier-protein] reductase (NADH) (n-C18:0) (EAR180x), EC 1.3.1.9
   H+ + NADH + trans-octadec-2-enoyl-[acyl-carrier protein] → NAD+ + Octadecanoyl-ACP (n-C18:0ACP)  (cytosol)
   Genes: WUC_RS05095
   MetaNetX MNXR27738

Genes: WUC_RS16350, WUC_RS16370, WUC_RS05100, WUC_RS16345, WUC_RS05095, WUC_RS05660